One subsystem of ecModel (SysBioChalmers/EnzymeConstrained_humanModels), a genome-scale metabolic model of Homo sapiens: 353 reactions and 78 genes (part 1 of 2).

- 1-alkyl-2-acylglycerophosphoethanolamine + H+ + NADPH + O2 → 2 H2O + NADP+ + O-1-alk-1-enyl-2-acyl-sn-glycero-3-phosphoethanolamine in the cytosol. HMR_7601 (EC 1.14.99.19), no gene assigned.
- ATP + glycerol → pmet_HMR_0448 in the mitochondria. (arm), encoded by GK5 or GK.
- pmet_HMR_0448 [mitochondria] + 1.6633e-07 prot_Q6ZS86 [extracellular] → ADP [mitochondria] + H+ [mitochondria] + sn-glycerol-3-phosphate [mitochondria]. (No1), encoded by GK5.
- acyl-CoA-CL pool + sn-glycerol-3-phosphate → pmet_HMR_0579 in the mitochondria. (arm), encoded by GPAM or GPAT3 or GPAT4.
- 0.0030259 prot_Q9HCL2 [extracellular] + pmet_HMR_0579 [mitochondria] → 1-acylglycerol-3P-CL pool [mitochondria] + CoA [mitochondria]. (No1), encoded by GPAM.
- 1-acylglycerol-3P-CL pool + acyl-CoA-CL pool → pmet_HMR_0580 in the mitochondria. (arm), encoded by ABHD5 or AGPAT4 or MBOAT2 or AGPAT5 or AGPAT3 or AGPAT2 or MBOAT1 or LCLAT1 or AGPAT1.
- 1.4172e-07 prot_Q8WTS1 [extracellular] + pmet_HMR_0580 [mitochondria] → CoA [mitochondria] + phosphatidate-CL pool [mitochondria]. (No1), encoded by ABHD5.
- CTP + H+ + phosphatidate-CL pool → pmet_HMR_0581 in the mitochondria. (arm), encoded by CDS2 or CDS1.
- pmet_HMR_0581 [mitochondria] + 3.1141e-05 prot_O95674 [extracellular] → CDP-diacylglycerol-CL pool [mitochondria] + PPi [mitochondria]. (No1), encoded by CDS2.
- CDP-diacylglycerol-CL pool [mitochondria] + sn-glycerol-3-phosphate [mitochondria] + 2.3148e-05 prot_Q32NB8 [extracellular] → CMP [mitochondria] + PGP-CL pool [mitochondria]. (No1), encoded by PGS1.
- H2O + PGP-CL pool → PG-CL pool + Pi in the mitochondria. HMR_0584 (EC 3.1.3.27), no gene assigned.
- CDP-diacylglycerol-CL pool [mitochondria] + PG-CL pool [mitochondria] + 67.7507 prot_Q9UJA2 [extracellular] → CL pool [mitochondria] + CMP [mitochondria]. (No1), encoded by CRLS1.
- pmet_HMR_0581 [mitochondria] + 3.1141e-05 prot_Q92903 [extracellular] → CDP-diacylglycerol-CL pool [mitochondria] + PPi [mitochondria]. (No2), encoded by CDS1.
- 1.4172e-07 prot_Q9NRZ5 [extracellular] + pmet_HMR_0580 [mitochondria] → CoA [mitochondria] + phosphatidate-CL pool [mitochondria]. (No2), encoded by AGPAT4.
- 1.4172e-07 prot_Q6ZWT7 [extracellular] + pmet_HMR_0580 [mitochondria] → CoA [mitochondria] + phosphatidate-CL pool [mitochondria]. (No3), encoded by MBOAT2.
- 1.4172e-07 prot_Q9NUQ2 [extracellular] + pmet_HMR_0580 [mitochondria] → CoA [mitochondria] + phosphatidate-CL pool [mitochondria]. (No4), encoded by AGPAT5.
- 1.4172e-07 prot_Q9NRZ7 [extracellular] + pmet_HMR_0580 [mitochondria] → CoA [mitochondria] + phosphatidate-CL pool [mitochondria]. (No5), encoded by AGPAT3.
- 1.4172e-07 prot_O15120 [extracellular] + pmet_HMR_0580 [mitochondria] → CoA [mitochondria] + phosphatidate-CL pool [mitochondria]. (No6), encoded by AGPAT2.
- 1.4172e-07 prot_Q6ZNC8 [extracellular] + pmet_HMR_0580 [mitochondria] → CoA [mitochondria] + phosphatidate-CL pool [mitochondria]. (No7), encoded by MBOAT1.
- 1.4172e-07 prot_Q6UWP7 [extracellular] + pmet_HMR_0580 [mitochondria] → CoA [mitochondria] + phosphatidate-CL pool [mitochondria]. (No8), encoded by LCLAT1.
- 1.4172e-07 prot_Q99943 [extracellular] + pmet_HMR_0580 [mitochondria] → CoA [mitochondria] + phosphatidate-CL pool [mitochondria]. (No9), encoded by AGPAT1.
- 0.0030259 prot_Q53EU6 [extracellular] + pmet_HMR_0579 [mitochondria] → 1-acylglycerol-3P-CL pool [mitochondria] + CoA [mitochondria]. (No2), encoded by GPAT3.
- 0.0030259 prot_Q86UL3 [extracellular] + pmet_HMR_0579 [mitochondria] → 1-acylglycerol-3P-CL pool [mitochondria] + CoA [mitochondria]. (No3), encoded by GPAT4.
- pmet_HMR_0448 [mitochondria] + 1.6633e-07 prot_P32189 [extracellular] → ADP [mitochondria] + H+ [mitochondria] + sn-glycerol-3-phosphate [mitochondria]. (No2), encoded by GK.
- ATP + glycerol → pmet_HMR_0450 in the cytosol. (arm), encoded by GK5 or GK.
- 1.6633e-07 prot_Q6ZS86 [extracellular] + pmet_HMR_0450 [cytosol] → ADP [cytosol] + H+ [cytosol] + sn-glycerol-3-phosphate [cytosol]. (No1), encoded by GK5.
- sn-glycerol-3-phosphate [cytosol] + ubiquinone [mitochondria] + 8.3417e-06 prot_P43304 [extracellular] → DHAP [cytosol] + ubiquinol [mitochondria]. (No1), encoded by GPD2.
- DHAP [cytosol] + H+ [cytosol] + NADH [cytosol] + 1.1574e-06 prot_Q8N335 [extracellular] → NAD+ [cytosol] + sn-glycerol-3-phosphate [cytosol]. (No1), encoded by GPD1L.
- FAD [cytosol] + sn-glycerol-3-phosphate [cytosol] + 8.3417e-06 prot_P43304 [extracellular] → DHAP [cytosol] + FADH2 [cytosol]. (No1), encoded by GPD2.
- CDP-diacylglycerol-LD-PI pool [cytosol] + sn-glycerol-3-phosphate [cytosol] + 2.3148e-05 prot_Q32NB8 [extracellular] → CMP [cytosol] + H+ [cytosol] + PGP-CL pool [cytosol]. Phosphatidyl-CMP: Glycerophosphate Phosphatidyltransferase (No1), encoded by PGS1.
- H2O [cytosol] + PGP-CL pool [cytosol] + 1.0767e-06 prot_Q8WUK0 [extracellular] → Pi [cytosol] + PG-CL pool [cytosol]. Phosphatidylglycerol Phosphate Phosphatase (Homo Sapiens) (No1), encoded by PTPMT1.
- CDP-diacylglycerol-LD-PI pool [cytosol] + PG-CL pool [cytosol] + 67.7507 prot_Q9UJA2 [extracellular] → CL pool [cytosol] + CMP [cytosol] + H+ [cytosol]. Cardiolipin Synthase (Homo Sapiens) (No1), encoded by CRLS1.
- 1.6633e-07 prot_P32189 [extracellular] + pmet_HMR_0450 [cytosol] → ADP [cytosol] + H+ [cytosol] + sn-glycerol-3-phosphate [cytosol]. (No2), encoded by GK.
- DHAP [peroxisome] + H+ [peroxisome] + NADH [peroxisome] + 1.1574e-06 prot_Q8N335 [extracellular] → NAD+ [peroxisome] + sn-glycerol-3-phosphate [peroxisome]. (No1), encoded by GPD1L.
- 1-acylglycerol-3P-LD-PC pool + acyl-CoA-LD-PC pool → pmet_HMR_0589 in the cytosol. (arm), encoded by ABHD5 or AGPAT4 or MBOAT2 or AGPAT5 or AGPAT3 or AGPAT2 or MBOAT1 or LCLAT1 or AGPAT1.
- 1.4172e-07 prot_Q8WTS1 [extracellular] + pmet_HMR_0589 [cytosol] → CoA [cytosol] + phosphatidate-LD-PC pool [cytosol]. (No1), encoded by ABHD5.
- H2O + phosphatidate-LD-PC pool → pmet_HMR_0597 in the cytosol. (arm), encoded by PLPP1 or LPIN2 or PLPPR2 or PLPPR3 or LPIN3 or LPIN1 or PLPP2 or PLPP5 or PLPP3 or PLPP4.
- 7.8468e-07 prot_O14494 [extracellular] + pmet_HMR_0597 [cytosol] → 1,2-diacylglycerol-LD-PC pool [cytosol] + Pi [cytosol]. (No1), encoded by PLPP1.
- 1,2-diacylglycerol-LD-PC pool + CDP-choline + H+ → pmet_HMR_0625 in the cytosol. (arm), encoded by CHPT1 or CEPT1.
- 0.99562 prot_Q8WUD6 [extracellular] + pmet_HMR_0625 [cytosol] → CMP [cytosol] + PC-LD pool [cytosol]. (No1), encoded by CHPT1.
- PC-LD pool [cytosol] + serine [cytosol] + 0.00033333 prot_P48651 [extracellular] → choline [cytosol] + PS-LD pool [cytosol]. (No1), encoded by PTDSS1.
- ATP + choline → pmet_HMR_0636 in the cytosol. (arm), encoded by CHKB or CHKA.
- pmet_HMR_0636 [cytosol] + 3.6155e-06 prot_Q9Y259 [extracellular] → ADP [cytosol] + H+ [cytosol] + phosphocholine [cytosol]. (No1), encoded by CHKB.
- CTP [cytosol] + H+ [cytosol] + phosphocholine [cytosol] + 8.3417e-06 prot_P49585 [extracellular] → CDP-choline [cytosol] + PPi [cytosol]. (No1), encoded by PCYT1A.
- 1,2-diacylglycerol-bile-PC pool + CDP-choline + H+ → pmet_HMR_0468 in the cytosol. (arm), encoded by CHPT1 or CEPT1.
- pmet_HMR_0468 [cytosol] + 0.99562 prot_Q8WUD6 [extracellular] → bile-PC pool [cytosol] + CMP [cytosol]. (No1), encoded by CHPT1.
- 0.0046975 prot_Q9Y6K0 [extracellular] + pmet_HMR_0468 [cytosol] → bile-PC pool [cytosol] + CMP [cytosol]. (No2), encoded by CEPT1.
- pmet_HMR_0636 [cytosol] + 3.6155e-06 prot_P35790 [extracellular] → ADP [cytosol] + H+ [cytosol] + phosphocholine [cytosol]. (No2), encoded by CHKA.
- H+ [cytosol] + PS-LD pool [cytosol] + 0.0052083 prot_Q9UG56 [extracellular] → CO2 [cytosol] + PE-LD pool [cytosol]. (No1), encoded by PISD.
- PE-LD pool [cytosol] + serine [cytosol] + 0.00033333 prot_Q9BVG9 [extracellular] → ethanolamine [cytosol] + PS-LD pool [cytosol]. (No1), encoded by PTDSS2.
- ATP + ethanolamine → pmet_HMR_0648 in the cytosol. (arm), encoded by CHKB or CHKA or ETNK1 or ETNK2.
- 5.1071e-06 prot_Q9Y259 [extracellular] + pmet_HMR_0648 [cytosol] → ADP [cytosol] + ethanolamine-phosphate [cytosol] + H+ [cytosol]. (No1), encoded by CHKB.
- CTP [cytosol] + ethanolamine-phosphate [cytosol] + H+ [cytosol] + 0.0011111 prot_Q99447 [extracellular] → CDP-ethanolamine [cytosol] + PPi [cytosol]. (No1), encoded by PCYT2.
- 1,2-diacylglycerol-LD-PE pool + CDP-ethanolamine → pmet_HMR_0614 in the cytosol. (arm), encoded by CEPT1 or SELENOI.
- 0.0046975 prot_Q9Y6K0 [extracellular] + pmet_HMR_0614 [cytosol] → CMP [cytosol] + PE-LD pool [cytosol]. (No1), encoded by CEPT1.
- H2O + PE-LD pool → pmet_HMR_0642 in the cytosol. (arm), encoded by PLD1 or PLD3 or PLD2.
- 0.00029869 prot_Q13393 [extracellular] + pmet_HMR_0642 [cytosol] → ethanolamine [cytosol] + phosphatidate-LD-PE pool [cytosol]. (No1), encoded by PLD1.
- H2O + phosphatidate-LD-PE pool → pmet_HMR_0598 in the cytosol. (arm), encoded by PLPP1 or LPIN2 or PLPPR2 or PLPPR3 or LPIN3 or LPIN1 or PLPP2 or PLPP5 or PLPP3 or PLPP4.
- 7.8468e-07 prot_O14494 [extracellular] + pmet_HMR_0598 [cytosol] → 1,2-diacylglycerol-LD-PE pool [cytosol] + Pi [cytosol]. (No1), encoded by PLPP1.
- 7.8468e-07 prot_Q92539 [extracellular] + pmet_HMR_0598 [cytosol] → 1,2-diacylglycerol-LD-PE pool [cytosol] + Pi [cytosol]. (No2), encoded by LPIN2.
- 7.8468e-07 prot_Q96GM1 [extracellular] + pmet_HMR_0598 [cytosol] → 1,2-diacylglycerol-LD-PE pool [cytosol] + Pi [cytosol]. (No3), encoded by PLPPR2.
- 7.8468e-07 prot_Q6T4P5 [extracellular] + pmet_HMR_0598 [cytosol] → 1,2-diacylglycerol-LD-PE pool [cytosol] + Pi [cytosol]. (No4), encoded by PLPPR3.
- 7.8468e-07 prot_Q9BQK8 [extracellular] + pmet_HMR_0598 [cytosol] → 1,2-diacylglycerol-LD-PE pool [cytosol] + Pi [cytosol]. (No5), encoded by LPIN3.
- 7.8468e-07 prot_Q14693 [extracellular] + pmet_HMR_0598 [cytosol] → 1,2-diacylglycerol-LD-PE pool [cytosol] + Pi [cytosol]. (No6), encoded by LPIN1.
- 7.8468e-07 prot_O43688 [extracellular] + pmet_HMR_0598 [cytosol] → 1,2-diacylglycerol-LD-PE pool [cytosol] + Pi [cytosol]. (No7), encoded by PLPP2.
- 7.8468e-07 prot_Q8NEB5 [extracellular] + pmet_HMR_0598 [cytosol] → 1,2-diacylglycerol-LD-PE pool [cytosol] + Pi [cytosol]. (No8), encoded by PLPP5.
- 7.8468e-07 prot_O14495 [extracellular] + pmet_HMR_0598 [cytosol] → 1,2-diacylglycerol-LD-PE pool [cytosol] + Pi [cytosol]. (No9), encoded by PLPP3.
- 7.8468e-07 prot_Q5VZY2 [extracellular] + pmet_HMR_0598 [cytosol] → 1,2-diacylglycerol-LD-PE pool [cytosol] + Pi [cytosol]. (No10), encoded by PLPP4.
- 0.00029869 prot_Q8IV08 [extracellular] + pmet_HMR_0642 [cytosol] → ethanolamine [cytosol] + phosphatidate-LD-PE pool [cytosol]. (No2), encoded by PLD3.
- 0.00029869 prot_O14939 [extracellular] + pmet_HMR_0642 [cytosol] → ethanolamine [cytosol] + phosphatidate-LD-PE pool [cytosol]. (No3), encoded by PLD2.
- H2O + PE-LD pool → pmet_HMR_0643 in the cytosol. (arm), encoded by PLA2G4C or PLA2G4A or PLA2G12A or PLB1 or PLAAT3 or PLA2G6.
- 1.3275e-08 prot_Q9UP65 [extracellular] + pmet_HMR_0643 [cytosol] → 1-acyl-PE pool [cytosol] + fatty acid-LD-PE pool [cytosol]. (No1), encoded by PLA2G4C.
- 1-acyl-PE pool + acyl-CoA-LD-PE pool → pmet_HMR_0644 in the cytosol. (arm), encoded by LPCAT2 or LPCAT3 or LPCAT1 or LPCAT4.
- 0.00038389 prot_Q7L5N7 [extracellular] + pmet_HMR_0644 [cytosol] → CoA [cytosol] + PE-LD pool [cytosol]. (No1), encoded by LPCAT2.
- PE-LD pool [cytosol] + SAM [cytosol] + 9.7012e-06 prot_Q9UBM1 [extracellular] → PE-NME-LD pool [cytosol] + SAH [cytosol]. (No1), encoded by PEMT.
- PE-NME-LD pool [cytosol] + SAM [cytosol] + 9.7012e-06 prot_Q9UBM1 [extracellular] → H+ [cytosol] + PPE-NME2-LD pool [cytosol] + SAH [cytosol]. (No1), encoded by PEMT.
- H+ [cytosol] + PPE-NME2-LD pool [cytosol] + SAM [cytosol] + 9.7012e-06 prot_Q9UBM1 [extracellular] → PC-LD pool [cytosol] + SAH [cytosol]. (No1), encoded by PEMT.
- H2O + PC-LD pool → pmet_HMR_0629 in the cytosol. (arm), encoded by PLD1 or PLD3 or PLD2 or PLD6.
- pmet_HMR_0629 [cytosol] + 0.00029869 prot_Q13393 [extracellular] → choline [cytosol] + phosphatidate-LD-PC pool [cytosol]. (No1), encoded by PLD1.
- pmet_HMR_0629 [cytosol] + 0.00029869 prot_Q8IV08 [extracellular] → choline [cytosol] + phosphatidate-LD-PC pool [cytosol]. (No2), encoded by PLD3.
- pmet_HMR_0629 [cytosol] + 0.00029869 prot_O14939 [extracellular] → choline [cytosol] + phosphatidate-LD-PC pool [cytosol]. (No3), encoded by PLD2.
- pmet_HMR_0629 [cytosol] + 2.2011e-08 prot_Q8N2A8 [extracellular] → choline [cytosol] + phosphatidate-LD-PC pool [cytosol]. (No4), encoded by PLD6.
- H2O + PC-LD pool → pmet_HMR_0630 in the cytosol. (arm), encoded by PLA2G4C or PLA2G4A or PLA2G12A or PLB1 or PLAAT3 or PLA2G6.
- 1.3275e-08 prot_Q9UP65 [extracellular] + pmet_HMR_0630 [cytosol] → 2-lysolecithin pool [cytosol] + fatty acid-LD-PC pool [cytosol]. (No1), encoded by PLA2G4C.
- 2-lysolecithin pool + acyl-CoA-LD-PC pool → pmet_HMR_0632 in the cytosol. (arm), encoded by LPCAT2 or LPCAT3 or LPCAT1 or LPCAT4.
- 0.00038389 prot_Q7L5N7 [extracellular] + pmet_HMR_0632 [cytosol] → CoA [cytosol] + PC-LD pool [cytosol]. (No1), encoded by LPCAT2.
- cholesterol [cytosol] + PC-LD pool [cytosol] + 3.3102e-06 prot_P04180 [extracellular] → 2-lysolecithin pool [cytosol] + cholesterol-ester pool [cytosol]. (No1), encoded by LCAT.
- 2-lysolecithin pool + H2O → pmet_HMR_0633 in the cytosol. (arm), encoded by LYPLA2 or PNPLA6 or PLA2G15 or PLA2G4A or LYPLA1 or PNPLA8 or PLB1 or CLCF1.
- pmet_HMR_0633 [cytosol] + 1.5964e-07 prot_O95372 [extracellular] → fatty acid-LD-PC pool [cytosol] + sn-glycerol-3-PC [cytosol]. (No1), encoded by LYPLA2.
- H2O [cytosol] + sn-glycerol-3-PC [cytosol] + 1.2626e-06 prot_Q9NPB8 [extracellular] → choline [cytosol] + H+ [cytosol] + sn-glycerol-3-phosphate [cytosol]. (No1), encoded by GPCPD1.
- H2O [cytosol] + sn-glycerol-3-PC [cytosol] + 1.2626e-06 prot_Q9NPB8 [extracellular] → choline [cytosol] + H+ [cytosol] + Glycerol 2-Phosphate [cytosol]. Glycerophosphocholine Phosphodiesterase (No1), encoded by GPCPD1.
- pmet_HMR_0633 [cytosol] + 4.6962e-06 prot_Q8IY17 [extracellular] → fatty acid-LD-PC pool [cytosol] + sn-glycerol-3-PC [cytosol]. (No2), encoded by PNPLA6.
- 1.4172e-07 prot_Q8NCC3 [extracellular] + pmet_HMR_0633 [cytosol] → fatty acid-LD-PC pool [cytosol] + sn-glycerol-3-PC [cytosol]. (No3), encoded by PLA2G15.
- 1.3275e-08 prot_P47712 [extracellular] + pmet_HMR_0633 [cytosol] → fatty acid-LD-PC pool [cytosol] + sn-glycerol-3-PC [cytosol]. (No4), encoded by PLA2G4A.
- pmet_HMR_0633 [cytosol] + 1.5964e-07 prot_O75608 [extracellular] → fatty acid-LD-PC pool [cytosol] + sn-glycerol-3-PC [cytosol]. (No5), encoded by LYPLA1.
- pmet_HMR_0633 [cytosol] + 4.6962e-06 prot_Q9NP80 [extracellular] → fatty acid-LD-PC pool [cytosol] + sn-glycerol-3-PC [cytosol]. (No6), encoded by PNPLA8.
- 1.3275e-08 prot_Q6P1J6 [extracellular] + pmet_HMR_0633 [cytosol] → fatty acid-LD-PC pool [cytosol] + sn-glycerol-3-PC [cytosol]. (No7), encoded by PLB1.
- pmet_HMR_0633 [cytosol] + 1.3275e-08 prot_Q9UBD9 [extracellular] → fatty acid-LD-PC pool [cytosol] + sn-glycerol-3-PC [cytosol]. (No8), encoded by CLCF1.
- 2-lysolecithin pool [cytosol] + H2O [cytosol] + 1.3275e-08 prot_P47712 [extracellular] → H+ [cytosol] + sn-glycerol-3-PC [cytosol] + R Total [cytosol]. Lysophospholipase (No1), encoded by PLA2G4A.
- 0.00038389 prot_Q6P1A2 [extracellular] + pmet_HMR_0632 [cytosol] → CoA [cytosol] + PC-LD pool [cytosol]. (No2), encoded by LPCAT3.
- 0.00038389 prot_Q8NF37 [extracellular] + pmet_HMR_0632 [cytosol] → CoA [cytosol] + PC-LD pool [cytosol]. (No3), encoded by LPCAT1.
- 0.00038389 prot_Q643R3 [extracellular] + pmet_HMR_0632 [cytosol] → CoA [cytosol] + PC-LD pool [cytosol]. (No4), encoded by LPCAT4.
- 1.3275e-08 prot_P47712 [extracellular] + pmet_HMR_0630 [cytosol] → 2-lysolecithin pool [cytosol] + fatty acid-LD-PC pool [cytosol]. (No2), encoded by PLA2G4A.
- 1.3275e-08 prot_Q9BZM1 [extracellular] + pmet_HMR_0630 [cytosol] → 2-lysolecithin pool [cytosol] + fatty acid-LD-PC pool [cytosol]. (No3), encoded by PLA2G12A.
- 1.3275e-08 prot_Q6P1J6 [extracellular] + pmet_HMR_0630 [cytosol] → 2-lysolecithin pool [cytosol] + fatty acid-LD-PC pool [cytosol]. (No4), encoded by PLB1.
- 0.00025253 prot_P53816 [extracellular] + pmet_HMR_0630 [cytosol] → 2-lysolecithin pool [cytosol] + fatty acid-LD-PC pool [cytosol]. (No5), encoded by PLAAT3.
- 1.3275e-08 prot_O60733 [extracellular] + pmet_HMR_0630 [cytosol] → 2-lysolecithin pool [cytosol] + fatty acid-LD-PC pool [cytosol]. (No6), encoded by PLA2G6.
- 0.00038389 prot_Q6P1A2 [extracellular] + pmet_HMR_0644 [cytosol] → CoA [cytosol] + PE-LD pool [cytosol]. (No2), encoded by LPCAT3.
- 0.00038389 prot_Q8NF37 [extracellular] + pmet_HMR_0644 [cytosol] → CoA [cytosol] + PE-LD pool [cytosol]. (No3), encoded by LPCAT1.
- 0.00038389 prot_Q643R3 [extracellular] + pmet_HMR_0644 [cytosol] → CoA [cytosol] + PE-LD pool [cytosol]. (No4), encoded by LPCAT4.
- 1-acyl-PE pool + H+ + H2O → pmet_HMR_0645 in the cytosol. (arm), encoded by LYPLA2 or PNPLA6 or PLA2G15 or PLA2G4A or LYPLA1 or PNPLA8 or PLB1 or CLCF1.
- 1.5964e-07 prot_O95372 [extracellular] + pmet_HMR_0645 [cytosol] → fatty acid-LD-PE pool [cytosol] + sn-glycerol-3-PE [cytosol]. (No1), encoded by LYPLA2.
- H2O [cytosol] + sn-glycerol-3-PE [cytosol] + 1.2626e-06 prot_Q9NPB8 [extracellular] → ethanolamine [cytosol] + H+ [cytosol] + sn-glycerol-3-phosphate [cytosol]. (No1), encoded by GPCPD1.
- 4.6962e-06 prot_Q8IY17 [extracellular] + pmet_HMR_0645 [cytosol] → fatty acid-LD-PE pool [cytosol] + sn-glycerol-3-PE [cytosol]. (No2), encoded by PNPLA6.
- 1.4172e-07 prot_Q8NCC3 [extracellular] + pmet_HMR_0645 [cytosol] → fatty acid-LD-PE pool [cytosol] + sn-glycerol-3-PE [cytosol]. (No3), encoded by PLA2G15.
- 1.3275e-08 prot_P47712 [extracellular] + pmet_HMR_0645 [cytosol] → fatty acid-LD-PE pool [cytosol] + sn-glycerol-3-PE [cytosol]. (No4), encoded by PLA2G4A.
- 1.5964e-07 prot_O75608 [extracellular] + pmet_HMR_0645 [cytosol] → fatty acid-LD-PE pool [cytosol] + sn-glycerol-3-PE [cytosol]. (No5), encoded by LYPLA1.
- 4.6962e-06 prot_Q9NP80 [extracellular] + pmet_HMR_0645 [cytosol] → fatty acid-LD-PE pool [cytosol] + sn-glycerol-3-PE [cytosol]. (No6), encoded by PNPLA8.
- 1.3275e-08 prot_Q6P1J6 [extracellular] + pmet_HMR_0645 [cytosol] → fatty acid-LD-PE pool [cytosol] + sn-glycerol-3-PE [cytosol]. (No7), encoded by PLB1.
- 1.3275e-08 prot_Q9UBD9 [extracellular] + pmet_HMR_0645 [cytosol] → fatty acid-LD-PE pool [cytosol] + sn-glycerol-3-PE [cytosol]. (No8), encoded by CLCF1.
- 1.3275e-08 prot_P47712 [extracellular] + pmet_HMR_0643 [cytosol] → 1-acyl-PE pool [cytosol] + fatty acid-LD-PE pool [cytosol]. (No2), encoded by PLA2G4A.
- 1.3275e-08 prot_Q9BZM1 [extracellular] + pmet_HMR_0643 [cytosol] → 1-acyl-PE pool [cytosol] + fatty acid-LD-PE pool [cytosol]. (No3), encoded by PLA2G12A.
- 1.3275e-08 prot_Q6P1J6 [extracellular] + pmet_HMR_0643 [cytosol] → 1-acyl-PE pool [cytosol] + fatty acid-LD-PE pool [cytosol]. (No4), encoded by PLB1.
- 0.00025253 prot_P53816 [extracellular] + pmet_HMR_0643 [cytosol] → 1-acyl-PE pool [cytosol] + fatty acid-LD-PE pool [cytosol]. (No5), encoded by PLAAT3.
- 1.3275e-08 prot_O60733 [extracellular] + pmet_HMR_0643 [cytosol] → 1-acyl-PE pool [cytosol] + fatty acid-LD-PE pool [cytosol]. (No6), encoded by PLA2G6.
- 0.0046975 prot_Q9C0D9 [extracellular] + pmet_HMR_0614 [cytosol] → CMP [cytosol] + PE-LD pool [cytosol]. (No2), encoded by SELENOI.
- 1,2-diacylglycerol-LD-PS pool + CDP-ethanolamine → pmet_HMR_0615 in the cytosol. (arm), encoded by CEPT1 or SELENOI.
- 0.0046975 prot_Q9Y6K0 [extracellular] + pmet_HMR_0615 [cytosol] → CMP [cytosol] + H+ [cytosol] + PE-PS-LD pool [cytosol]. (No1), encoded by CEPT1.
- CO2 [cytosol] + PE-PS-LD pool [cytosol] + 0.0052083 prot_Q9UG56 [extracellular] → PS-LD pool [cytosol]. (No1), encoded by PISD.
- H2O + PS-LD pool → pmet_HMR_0660 in the cytosol. (arm), encoded by PLD1 or PLD3 or PLD2.
- 0.00029869 prot_Q13393 [extracellular] + pmet_HMR_0660 [cytosol] → phosphatidate-LD-PS pool [cytosol] + serine [cytosol]. (No1), encoded by PLD1.
- H2O + phosphatidate-LD-PS pool → pmet_HMR_0599 in the cytosol. (arm), encoded by PLPP1 or LPIN2 or PLPPR2 or PLPPR3 or LPIN3 or LPIN1 or PLPP2 or PLPP5 or PLPP3 or PLPP4.
- 7.8468e-07 prot_O14494 [extracellular] + pmet_HMR_0599 [cytosol] → 1,2-diacylglycerol-LD-PS pool [cytosol] + Pi [cytosol]. (No1), encoded by PLPP1.
- 7.8468e-07 prot_Q92539 [extracellular] + pmet_HMR_0599 [cytosol] → 1,2-diacylglycerol-LD-PS pool [cytosol] + Pi [cytosol]. (No2), encoded by LPIN2.
- 7.8468e-07 prot_Q96GM1 [extracellular] + pmet_HMR_0599 [cytosol] → 1,2-diacylglycerol-LD-PS pool [cytosol] + Pi [cytosol]. (No3), encoded by PLPPR2.
- 7.8468e-07 prot_Q6T4P5 [extracellular] + pmet_HMR_0599 [cytosol] → 1,2-diacylglycerol-LD-PS pool [cytosol] + Pi [cytosol]. (No4), encoded by PLPPR3.
- 7.8468e-07 prot_Q9BQK8 [extracellular] + pmet_HMR_0599 [cytosol] → 1,2-diacylglycerol-LD-PS pool [cytosol] + Pi [cytosol]. (No5), encoded by LPIN3.
- 7.8468e-07 prot_Q14693 [extracellular] + pmet_HMR_0599 [cytosol] → 1,2-diacylglycerol-LD-PS pool [cytosol] + Pi [cytosol]. (No6), encoded by LPIN1.
- 7.8468e-07 prot_O43688 [extracellular] + pmet_HMR_0599 [cytosol] → 1,2-diacylglycerol-LD-PS pool [cytosol] + Pi [cytosol]. (No7), encoded by PLPP2.
- 7.8468e-07 prot_Q8NEB5 [extracellular] + pmet_HMR_0599 [cytosol] → 1,2-diacylglycerol-LD-PS pool [cytosol] + Pi [cytosol]. (No8), encoded by PLPP5.
- 7.8468e-07 prot_O14495 [extracellular] + pmet_HMR_0599 [cytosol] → 1,2-diacylglycerol-LD-PS pool [cytosol] + Pi [cytosol]. (No9), encoded by PLPP3.
- 7.8468e-07 prot_Q5VZY2 [extracellular] + pmet_HMR_0599 [cytosol] → 1,2-diacylglycerol-LD-PS pool [cytosol] + Pi [cytosol]. (No10), encoded by PLPP4.
- 0.00029869 prot_Q8IV08 [extracellular] + pmet_HMR_0660 [cytosol] → phosphatidate-LD-PS pool [cytosol] + serine [cytosol]. (No2), encoded by PLD3.
- 0.00029869 prot_O14939 [extracellular] + pmet_HMR_0660 [cytosol] → phosphatidate-LD-PS pool [cytosol] + serine [cytosol]. (No3), encoded by PLD2.
- 0.0046975 prot_Q9C0D9 [extracellular] + pmet_HMR_0615 [cytosol] → CMP [cytosol] + H+ [cytosol] + PE-PS-LD pool [cytosol]. (No2), encoded by SELENOI.
- ethanolamine-phosphate [cytosol] + SAM [cytosol] + 0.0038052 prot_Q02318 [extracellular] → H+ [cytosol] + N-methylethanolamine-phosphate [cytosol] + SAH [cytosol]. (No1), encoded by CYP27A1.
- N-methylethanolamine-phosphate [cytosol] + SAM [cytosol] + 0.0038052 prot_Q02318 [extracellular] → 2 H+ [cytosol] + phosphodimethylethanolamine [cytosol] + SAH [cytosol]. (No1), encoded by CYP27A1.
- phosphodimethylethanolamine [cytosol] + SAM [cytosol] + 0.0038052 prot_Q02318 [extracellular] → phosphocholine [cytosol] + SAH [cytosol]. (No1), encoded by CYP27A1.
- 5.1071e-06 prot_P35790 [extracellular] + pmet_HMR_0648 [cytosol] → ADP [cytosol] + ethanolamine-phosphate [cytosol] + H+ [cytosol]. (No2), encoded by CHKA.
- pmet_HMR_0648 [cytosol] + 1.7361 prot_Q9HBU6 [extracellular] → ADP [cytosol] + ethanolamine-phosphate [cytosol] + H+ [cytosol]. (No3), encoded by ETNK1.
- pmet_HMR_0648 [cytosol] + 1.7361 prot_Q9NVF9 [extracellular] → ADP [cytosol] + ethanolamine-phosphate [cytosol] + H+ [cytosol]. (No4), encoded by ETNK2.
- 0.0046975 prot_Q9Y6K0 [extracellular] + pmet_HMR_0625 [cytosol] → CMP [cytosol] + PC-LD pool [cytosol]. (No2), encoded by CEPT1.
- 7.8468e-07 prot_Q92539 [extracellular] + pmet_HMR_0597 [cytosol] → 1,2-diacylglycerol-LD-PC pool [cytosol] + Pi [cytosol]. (No2), encoded by LPIN2.
- 7.8468e-07 prot_Q96GM1 [extracellular] + pmet_HMR_0597 [cytosol] → 1,2-diacylglycerol-LD-PC pool [cytosol] + Pi [cytosol]. (No3), encoded by PLPPR2.
- 7.8468e-07 prot_Q6T4P5 [extracellular] + pmet_HMR_0597 [cytosol] → 1,2-diacylglycerol-LD-PC pool [cytosol] + Pi [cytosol]. (No4), encoded by PLPPR3.
- 7.8468e-07 prot_Q9BQK8 [extracellular] + pmet_HMR_0597 [cytosol] → 1,2-diacylglycerol-LD-PC pool [cytosol] + Pi [cytosol]. (No5), encoded by LPIN3.
- 7.8468e-07 prot_Q14693 [extracellular] + pmet_HMR_0597 [cytosol] → 1,2-diacylglycerol-LD-PC pool [cytosol] + Pi [cytosol]. (No6), encoded by LPIN1.
- 7.8468e-07 prot_O43688 [extracellular] + pmet_HMR_0597 [cytosol] → 1,2-diacylglycerol-LD-PC pool [cytosol] + Pi [cytosol]. (No7), encoded by PLPP2.
- 7.8468e-07 prot_Q8NEB5 [extracellular] + pmet_HMR_0597 [cytosol] → 1,2-diacylglycerol-LD-PC pool [cytosol] + Pi [cytosol]. (No8), encoded by PLPP5.
- 7.8468e-07 prot_O14495 [extracellular] + pmet_HMR_0597 [cytosol] → 1,2-diacylglycerol-LD-PC pool [cytosol] + Pi [cytosol]. (No9), encoded by PLPP3.
- 7.8468e-07 prot_Q5VZY2 [extracellular] + pmet_HMR_0597 [cytosol] → 1,2-diacylglycerol-LD-PC pool [cytosol] + Pi [cytosol]. (No10), encoded by PLPP4.
- 1.4172e-07 prot_Q9NRZ5 [extracellular] + pmet_HMR_0589 [cytosol] → CoA [cytosol] + phosphatidate-LD-PC pool [cytosol]. (No2), encoded by AGPAT4.
- 1.4172e-07 prot_Q6ZWT7 [extracellular] + pmet_HMR_0589 [cytosol] → CoA [cytosol] + phosphatidate-LD-PC pool [cytosol]. (No3), encoded by MBOAT2.
- 1.4172e-07 prot_Q9NUQ2 [extracellular] + pmet_HMR_0589 [cytosol] → CoA [cytosol] + phosphatidate-LD-PC pool [cytosol]. (No4), encoded by AGPAT5.
- 1.4172e-07 prot_Q9NRZ7 [extracellular] + pmet_HMR_0589 [cytosol] → CoA [cytosol] + phosphatidate-LD-PC pool [cytosol]. (No5), encoded by AGPAT3.
- 1.4172e-07 prot_O15120 [extracellular] + pmet_HMR_0589 [cytosol] → CoA [cytosol] + phosphatidate-LD-PC pool [cytosol]. (No6), encoded by AGPAT2.
- 1.4172e-07 prot_Q6ZNC8 [extracellular] + pmet_HMR_0589 [cytosol] → CoA [cytosol] + phosphatidate-LD-PC pool [cytosol]. (No7), encoded by MBOAT1.
- 1.4172e-07 prot_Q6UWP7 [extracellular] + pmet_HMR_0589 [cytosol] → CoA [cytosol] + phosphatidate-LD-PC pool [cytosol]. (No8), encoded by LCLAT1.
- 1.4172e-07 prot_Q99943 [extracellular] + pmet_HMR_0589 [cytosol] → CoA [cytosol] + phosphatidate-LD-PC pool [cytosol]. (No9), encoded by AGPAT1.
- 1-acylglycerol-3P-LD-PE pool + acyl-CoA-LD-PE pool → pmet_HMR_0590 in the cytosol. (arm), encoded by ABHD5 or AGPAT4 or MBOAT2 or AGPAT5 or AGPAT3 or AGPAT2 or MBOAT1 or LCLAT1 or AGPAT1.
- 1.4172e-07 prot_Q8WTS1 [extracellular] + pmet_HMR_0590 [cytosol] → CoA [cytosol] + phosphatidate-LD-PE pool [cytosol]. (No1), encoded by ABHD5.
- 1.4172e-07 prot_Q9NRZ5 [extracellular] + pmet_HMR_0590 [cytosol] → CoA [cytosol] + phosphatidate-LD-PE pool [cytosol]. (No2), encoded by AGPAT4.
- 1.4172e-07 prot_Q6ZWT7 [extracellular] + pmet_HMR_0590 [cytosol] → CoA [cytosol] + phosphatidate-LD-PE pool [cytosol]. (No3), encoded by MBOAT2.
- 1.4172e-07 prot_Q9NUQ2 [extracellular] + pmet_HMR_0590 [cytosol] → CoA [cytosol] + phosphatidate-LD-PE pool [cytosol]. (No4), encoded by AGPAT5.
- 1.4172e-07 prot_Q9NRZ7 [extracellular] + pmet_HMR_0590 [cytosol] → CoA [cytosol] + phosphatidate-LD-PE pool [cytosol]. (No5), encoded by AGPAT3.
- 1.4172e-07 prot_O15120 [extracellular] + pmet_HMR_0590 [cytosol] → CoA [cytosol] + phosphatidate-LD-PE pool [cytosol]. (No6), encoded by AGPAT2.
- 1.4172e-07 prot_Q6ZNC8 [extracellular] + pmet_HMR_0590 [cytosol] → CoA [cytosol] + phosphatidate-LD-PE pool [cytosol]. (No7), encoded by MBOAT1.
- 1.4172e-07 prot_Q6UWP7 [extracellular] + pmet_HMR_0590 [cytosol] → CoA [cytosol] + phosphatidate-LD-PE pool [cytosol]. (No8), encoded by LCLAT1.
- 1.4172e-07 prot_Q99943 [extracellular] + pmet_HMR_0590 [cytosol] → CoA [cytosol] + phosphatidate-LD-PE pool [cytosol]. (No9), encoded by AGPAT1.
- 1-acylglycerol-3P-LD-PS pool + acyl-CoA-LD-PS pool → pmet_HMR_0591 in the cytosol. (arm), encoded by ABHD5 or AGPAT4 or MBOAT2 or AGPAT5 or AGPAT3 or AGPAT2 or MBOAT1 or LCLAT1 or AGPAT1.
- 1.4172e-07 prot_Q8WTS1 [extracellular] + pmet_HMR_0591 [cytosol] → CoA [cytosol] + phosphatidate-LD-PS pool [cytosol]. (No1), encoded by ABHD5.
- 1.4172e-07 prot_Q9NRZ5 [extracellular] + pmet_HMR_0591 [cytosol] → CoA [cytosol] + phosphatidate-LD-PS pool [cytosol]. (No2), encoded by AGPAT4.
- 1.4172e-07 prot_Q6ZWT7 [extracellular] + pmet_HMR_0591 [cytosol] → CoA [cytosol] + phosphatidate-LD-PS pool [cytosol]. (No3), encoded by MBOAT2.
- 1.4172e-07 prot_Q9NUQ2 [extracellular] + pmet_HMR_0591 [cytosol] → CoA [cytosol] + phosphatidate-LD-PS pool [cytosol]. (No4), encoded by AGPAT5.
- 1.4172e-07 prot_Q9NRZ7 [extracellular] + pmet_HMR_0591 [cytosol] → CoA [cytosol] + phosphatidate-LD-PS pool [cytosol]. (No5), encoded by AGPAT3.
- 1.4172e-07 prot_O15120 [extracellular] + pmet_HMR_0591 [cytosol] → CoA [cytosol] + phosphatidate-LD-PS pool [cytosol]. (No6), encoded by AGPAT2.
- 1.4172e-07 prot_Q6ZNC8 [extracellular] + pmet_HMR_0591 [cytosol] → CoA [cytosol] + phosphatidate-LD-PS pool [cytosol]. (No7), encoded by MBOAT1.

Subsystem: Glycerophospholipid metabolism